One subsystem of EMBL GEMs Gemmatimonas aurantiaca T 27, a genome-scale metabolic model of Gemmatimonas aurantiaca T 27: 4 reactions and 3 genes.
The model file names no subsystems; reactions are grouped by the subsystem or pathway that their identifiers have in BiGG, VMH, KEGG or MetaCyc, so a group may be only a fragment of its pathway.

reaction | equation | compartment | EC | gene rule | PMID
3-hydroxyacyl-CoA dehydratase (3-hydroxyisobutyryl-CoA) (mitochondria) | H2O + 2-Methylprop-2-enoyl-CoA → (S)-3-Hydroxyisobutyryl-CoA | cytosol | 4.2.1.17 | - | -
2 Methylprop 2 enoyl CoA  2 Methylbut 2 enoyl CoA | H2O + Trans-2-Methylbut-2-enoyl-CoA ⇌ (S)-3-Hydroxy-2-methylbutyryl-CoA | cytosol | 4.2.1.17 | - | -
3 hydroxyacyl CoA dehydrogenase  2 Methylacetoacetyl CoA | NAD+ + (S)-3-Hydroxy-2-methylbutyryl-CoA ⇌ H+ + NADH + 2-Methyl-3-acetoacetyl-CoA | cytosol | 1.1.1.35 | WP_015894566.1 | -
2-Methylacetyl-CoA thiolase | CoA + 2-Methyl-3-acetoacetyl-CoA → Acetyl-CoA + Propanoyl-CoA | cytosol | 2.3.1.9 | WP_012682778.1 or WP_015894567.1 | -

Genes: WP_015894566.1, WP_012682778.1, WP_015894567.1

Subsystem: Valine, leucine and isoleucine degradation